One subsystem of Model Exported from COBRA Toolbox (emilpaulitz/PCM), a genome-scale metabolic model of an organism or community that the file does not name: 6 reactions and 3 genes.

reaction | equation | compartment | EC | gene rule | PMID
ATP:carbamate phosphotransferase | Adenosine 5-triphosphate + Carbamate → Adenosine 5-diphosphate + H+, proton + Carbamoyl phosphate | chloroplast | 6.3.5.5 | ATShahdara_1G36660 | -
ATP:carbamate phosphotransferase (reversible) | Adenosine 5-diphosphate + H+, proton + Carbamoyl phosphate → Adenosine 5-triphosphate + Carbamate | chloroplast | 6.3.5.5 | ATShahdara_1G36660 | -
ATP:carbamate phosphotransferase | Adenosine 5-triphosphate + Carbamate → Adenosine 5-diphosphate + H+, proton + Carbamoyl phosphate | chloroplast | 6.3.5.5 | ATShahdara_3G36900 | -
ATP:carbamate phosphotransferase (reversible) | Adenosine 5-diphosphate + H+, proton + Carbamoyl phosphate → Adenosine 5-triphosphate + Carbamate | chloroplast | 6.3.5.5 | ATShahdara_3G36900 | -
Carbamoyl-phosphate:L-ornithine carbamoyltransferase | L-Ornithine + Carbamoyl phosphate → Orthophosphate + L-Citrulline | chloroplast | 2.1.3.3 | ATShahdara_1G67520 | -
Carbamoyl-phosphate:L-ornithine carbamoyltransferase (reversible) | Orthophosphate + L-Citrulline → L-Ornithine + Carbamoyl phosphate | chloroplast | 2.1.3.3 | ATShahdara_1G67520 | -

Genes: ATShahdara_1G36660, ATShahdara_3G36900, ATShahdara_1G67520

Subsystem: MetaCyc:L-citrulline degradation